AGORA2 Escherichia coli 179100: Transport, periplasmatic (part 6 of 6)
Organism: Escherichia coli 179100
1158 reactions.

- SCH 57871 Glucuronide [extracellular space] ⇌ SCH 57871 Glucuronide [periplasm]. SCH 57871 Glucuronide diffusion extracellular to periplasm, no gene assigned.
- H+ [periplasm] + SCH 57871 Glucuronide [periplasm] → H+ [cytosol] + SCH 57871 Glucuronide [cytosol]. Glucuronate transport in via proton symport SCH 57871 Glucuronide, periplasmatic, no gene assigned.
- SCH 57871 [cytosol] → SCH 57871 [periplasm]. beta-glucuronidase reaction product export SCH 57871, periplasmatic, no gene assigned.
- SCH 57871 [extracellular space] ⇌ SCH 57871 [periplasm]. SCH 57871 diffusion extracellular to periplasm, no gene assigned.
- selenite [extracellular space] ⇌ selenite [periplasm]. selenite diffusion extracellular to periplasm, no gene assigned.
- selenate [extracellular space] ⇌ selenate [periplasm]. selenate diffusion extracellular to periplasm, no gene assigned.
- D-serine [extracellular space] ⇌ D-serine [periplasm]. D-serine diffusion extracellular to periplasm, no gene assigned.
- H+ [periplasm] + D-serine [periplasm] ⇌ H+ [cytosol] + D-serine [cytosol]. d_Serine transport via proton symport, periplasmatic, no gene assigned.
- L-serine [extracellular space] ⇌ L-serine [periplasm]. L-serine diffusion extracellular to periplasm, no gene assigned.
- H+ [periplasm] + L-serine [periplasm] → H+ [cytosol] + L-serine [cytosol]. Major Facilitator (Mfs) Tcdb:2.A.18.8.1, periplasmatic, no gene assigned.
- L-serine [periplasm] ⇌ L-serine [cytosol]. Major Facilitator (Mfs) Tcdb:2.A.1.44.1, periplasmatic, no gene assigned.
- Nw 1689 Acyl Glucuronide [extracellular space] ⇌ Nw 1689 Acyl Glucuronide [periplasm]. Nw 1689 Acyl Glucuronide diffusion extracellular to periplasm, no gene assigned.
- H+ [periplasm] + Nw 1689 Acyl Glucuronide [periplasm] → H+ [cytosol] + Nw 1689 Acyl Glucuronide [cytosol]. Glucuronate transport in via proton symport Nw 1689 Acyl Glucuronide, periplasmatic, no gene assigned.
- Nw 1689 (N-Dealkylated Safinamide) [cytosol] → Nw 1689 (N-Dealkylated Safinamide) [periplasm]. beta-glucuronidase reaction product export Nw 1689 (N-Dealkylated Safinamide), periplasmatic, no gene assigned.
- Nw 1689 (N-Dealkylated Safinamide) [extracellular space] ⇌ Nw 1689 (N-Dealkylated Safinamide) [periplasm]. Nw 1689 (N-Dealkylated Safinamide) diffusion extracellular to periplasm, no gene assigned.
- Sulfathiazole Glucuronide [extracellular space] ⇌ Sulfathiazole Glucuronide [periplasm]. Sulfathiazole Glucuronide diffusion extracellular to periplasm, no gene assigned.
- H+ [periplasm] + Sulfathiazole Glucuronide [periplasm] → H+ [cytosol] + Sulfathiazole Glucuronide [cytosol]. Glucuronate transport in via proton symport Sulfathiazole Glucuronide, periplasmatic, no gene assigned.
- Sulfathiazole [cytosol] → Sulfathiazole [periplasm]. beta-glucuronidase reaction product export Sulfathiazole, periplasmatic, no gene assigned.
- Sulfathiazole [extracellular space] ⇌ Sulfathiazole [periplasm]. Sulfathiazole diffusion extracellular to periplasm, no gene assigned.
- Siroheme [extracellular space] ⇌ Siroheme [periplasm]. Siroheme diffusion extracellular to periplasm, no gene assigned.
- ATP [cytosol] + H2O [cytosol] + Siroheme [periplasm] → ADP [cytosol] + H+ [cytosol] + phosphate [cytosol] + Siroheme [cytosol]. Siroheme transport via ABC system, periplasmatic, no gene assigned.
- simvastatin-acyl-glucuronide [extracellular space] ⇌ simvastatin-acyl-glucuronide [periplasm]. simvastatin-acyl-glucuronide diffusion extracellular to periplasm, no gene assigned.
- H+ [periplasm] + simvastatin-acyl-glucuronide [periplasm] → H+ [cytosol] + simvastatin-acyl-glucuronide [cytosol]. Glucuronate transport in via proton symport simvastatin-acyl-glucuronide, periplasmatic, no gene assigned.
- 2-Sulfamoylacetylphenol Glucuronide [extracellular space] ⇌ 2-Sulfamoylacetylphenol Glucuronide [periplasm]. 2-Sulfamoylacetylphenol Glucuronide diffusion extracellular to periplasm, no gene assigned.
- H+ [periplasm] + 2-Sulfamoylacetylphenol Glucuronide [periplasm] → H+ [cytosol] + 2-Sulfamoylacetylphenol Glucuronide [cytosol]. Glucuronate transport in via proton symport 2-Sulfamoylacetylphenol Glucuronide, periplasmatic, no gene assigned.
- 2-Sulfamoylacetylphenol [cytosol] → 2-Sulfamoylacetylphenol [periplasm]. beta-glucuronidase reaction product export 2-Sulfamoylacetylphenol, periplasmatic, no gene assigned.
- 2-Sulfamoylacetylphenol [extracellular space] ⇌ 2-Sulfamoylacetylphenol [periplasm]. 2-Sulfamoylacetylphenol diffusion extracellular to periplasm, no gene assigned.
- simvastatin dihydroxy acid form [cytosol] → simvastatin dihydroxy acid form [periplasm]. beta-glucuronidase reaction product export simvastatin dihydroxy acid form, periplasmatic, no gene assigned.
- simvastatin dihydroxy acid form [extracellular space] ⇌ simvastatin dihydroxy acid form [periplasm]. simvastatin dihydroxy acid form diffusion extracellular to periplasm, no gene assigned.
- SN38 glucuronide [extracellular space] ⇌ SN38 glucuronide [periplasm]. SN38 glucuronide diffusion extracellular to periplasm, no gene assigned.
- H+ [periplasm] + SN38 glucuronide [periplasm] → H+ [cytosol] + SN38 glucuronide [cytosol]. Glucuronate transport in via proton symport SN38 glucuronide, periplasmatic, no gene assigned.
- SN-38 [cytosol] → SN-38 [periplasm]. beta-glucuronidase reaction product export SN-38 (active metabolite of irinotecan), periplasmatic, no gene assigned.
- SN-38 [extracellular space] ⇌ SN-38 [periplasm]. SN-38 diffusion extracellular to periplasm, no gene assigned.
- sulfate [extracellular space] ⇌ sulfate [periplasm]. sulfate diffusion extracellular to periplasm, no gene assigned.
- H+ [periplasm] + sulfate [periplasm] ⇌ H+ [cytosol] + sulfate [cytosol]. sulfate transport in via proton symport, periplasmatic, no gene assigned.
- ATP [cytosol] + H2O [cytosol] + sulfate [periplasm] → ADP [cytosol] + H+ [cytosol] + phosphate [cytosol] + sulfate [cytosol]. sulfate transport via ABC system, periplasmatic (EC 3.6.3.25), no gene assigned.
- Spermidine [extracellular space] ⇌ Spermidine [periplasm]. Spermidine diffusion extracellular to periplasm, no gene assigned.
- ATP [cytosol] + H2O [cytosol] + Spermidine [periplasm] → ADP [cytosol] + H+ [cytosol] + phosphate [cytosol] + Spermidine [cytosol]. spermidine transport via ABC system, periplasmatic (EC 3.6.3.31), no gene assigned.
- Sulfinpyrazone Glucuronide [extracellular space] ⇌ Sulfinpyrazone Glucuronide [periplasm]. Sulfinpyrazone Glucuronide diffusion extracellular to periplasm, no gene assigned.
- H+ [periplasm] + Sulfinpyrazone Glucuronide [periplasm] → H+ [cytosol] + Sulfinpyrazone Glucuronide [cytosol]. Glucuronate transport in via proton symport Sulfinpyrazone Glucuronide, periplasmatic, no gene assigned.
- Sulfinpyrazone Sulfone Glucuronide [extracellular space] ⇌ Sulfinpyrazone Sulfone Glucuronide [periplasm]. Sulfinpyrazone Sulfone Glucuronide diffusion extracellular to periplasm, no gene assigned.
- H+ [periplasm] + Sulfinpyrazone Sulfone Glucuronide [periplasm] → H+ [cytosol] + Sulfinpyrazone Sulfone Glucuronide [cytosol]. Glucuronate transport in via proton symport Sulfinpyrazone Sulfone Glucuronide, periplasmatic, no gene assigned.
- Sulfinpyrazone Sulfone [cytosol] → Sulfinpyrazone Sulfone [periplasm]. beta-glucuronidase reaction product export Sulfinpyrazone Sulfone, periplasmatic, no gene assigned.
- Sulfinpyrazone Sulfone [extracellular space] ⇌ Sulfinpyrazone Sulfone [periplasm]. Sulfinpyrazone Sulfone diffusion extracellular to periplasm, no gene assigned.
- Sulfinpyrazone [cytosol] → Sulfinpyrazone [periplasm]. beta-glucuronidase reaction product export Sulfinpyrazone, periplasmatic, no gene assigned.
- Sulfinpyrazone [extracellular space] ⇌ Sulfinpyrazone [periplasm]. Sulfinpyrazone diffusion extracellular to periplasm, no gene assigned.
- Sitagliptin M3 (Ether Glucuronide Conjugate Of A Hydroxylated Derivative) [extracellular space] ⇌ Sitagliptin M3 (Ether Glucuronide Conjugate Of A Hydroxylated Derivative) [periplasm]. Sitagliptin M3 (Ether Glucuronide Conjugate Of A Hydroxylated Derivative) diffusion extracellular to periplasm, no gene assigned.
- H+ [periplasm] + Sitagliptin M3 (Ether Glucuronide Conjugate Of A Hydroxylated Derivative) [periplasm] → H+ [cytosol] + Sitagliptin M3 (Ether Glucuronide Conjugate Of A Hydroxylated Derivative) [cytosol]. Glucuronate transport in via proton symport Sitagliptin M3 (Ether Glucuronide Conjugate Of A Hydroxylated Derivative), periplasm... <Preview truncated at 128 characters>, no gene assigned.
- Sitagliptin M4 (N-Carbomyl Glucuronide Conjugate) [extracellular space] ⇌ Sitagliptin M4 (N-Carbomyl Glucuronide Conjugate) [periplasm]. Sitagliptin M4 (N-Carbomyl Glucuronide Conjugate) diffusion extracellular to periplasm, no gene assigned.
- H+ [periplasm] + Sitagliptin M4 (N-Carbomyl Glucuronide Conjugate) [periplasm] → H+ [cytosol] + Sitagliptin M4 (N-Carbomyl Glucuronide Conjugate) [cytosol]. Glucuronate transport in via proton symport Sitagliptin M4 (N-Carbomyl Glucuronide Conjugate), periplasmatic, no gene assigned.
- Sitagliptin [cytosol] → Sitagliptin [periplasm]. beta-glucuronidase reaction product export Sitagliptin, periplasmatic, no gene assigned.
- Sitagliptin [extracellular space] ⇌ Sitagliptin [periplasm]. Sitagliptin diffusion extracellular to periplasm, no gene assigned.
- Stachyose [extracellular space] ⇌ Stachyose [periplasm]. Stachyose diffusion extracellular to periplasm, no gene assigned.
- ATP [cytosol] + H2O [cytosol] + Stachyose [periplasm] → ADP [cytosol] + H+ [cytosol] + phosphate [cytosol] + Stachyose [cytosol]. stachyose transport via ABC system (import), periplasmatic, no gene assigned.
- Sucrose [extracellular space] ⇌ Sucrose [periplasm]. Sucrose diffusion extracellular to periplasm, no gene assigned.
- Phosphoenolpyruvate [cytosol] + Sucrose [periplasm] → Pyruvate [cytosol] + Sucrose 6-phosphate [cytosol]. sucrose transport via PEP:Pyr PTS, periplasmatic, no gene assigned.
- sulfoacetate [extracellular space] ⇌ sulfoacetate [periplasm]. sulfoacetate diffusion extracellular to periplasm, no gene assigned.
- ATP [cytosol] + H2O [cytosol] + sulfoacetate [periplasm] → ADP [cytosol] + H+ [cytosol] + phosphate [cytosol] + sulfoacetate [cytosol]. sulfoacetate transport via ABC system, periplasmatic, no gene assigned.
- S-4-Hydroxywarfarin Glucuronate [extracellular space] ⇌ S-4-Hydroxywarfarin Glucuronate [periplasm]. S-4-Hydroxywarfarin Glucuronate diffusion extracellular to periplasm, no gene assigned.
- S-4-Hydroxywarfarin Glucuronate [periplasm] + H+ [periplasm] → S-4-Hydroxywarfarin Glucuronate [cytosol] + H+ [cytosol]. Glucuronate transport in via proton symport S-4-Hydroxywarfarin Glucuronate, periplasmatic, no gene assigned.
- S-4-Hydroxywarfarin [cytosol] → S-4-Hydroxywarfarin [periplasm]. beta-glucuronidase reaction product export S-4-Hydroxywarfarin, periplasmatic, no gene assigned.
- S-4-Hydroxywarfarin [extracellular space] ⇌ S-4-Hydroxywarfarin [periplasm]. S-4-Hydroxywarfarin diffusion extracellular to periplasm, no gene assigned.
- S-6-Hydroxywarfarin Glucuronate [extracellular space] ⇌ S-6-Hydroxywarfarin Glucuronate [periplasm]. S-6-Hydroxywarfarin Glucuronate diffusion extracellular to periplasm, no gene assigned.
- S-6-Hydroxywarfarin Glucuronate [periplasm] + H+ [periplasm] → S-6-Hydroxywarfarin Glucuronate [cytosol] + H+ [cytosol]. Glucuronate transport in via proton symport S-6-Hydroxywarfarin Glucuronate, periplasmatic, no gene assigned.
- S-6-Hydroxywarfarin [cytosol] → S-6-Hydroxywarfarin [periplasm]. beta-glucuronidase reaction product export S-6-Hydroxywarfarin, periplasmatic, no gene assigned.
- S-6-Hydroxywarfarin [extracellular space] ⇌ S-6-Hydroxywarfarin [periplasm]. S-6-Hydroxywarfarin diffusion extracellular to periplasm, no gene assigned.
- D-Tagaturonate [extracellular space] ⇌ D-Tagaturonate [periplasm]. D-Tagaturonate diffusion extracellular to periplasm, no gene assigned.
- ATP [cytosol] + H2O [cytosol] + D-Tagaturonate [periplasm] → ADP [cytosol] + H+ [cytosol] + phosphate [cytosol] + D-Tagaturonate [cytosol]. D-Tagaturonate transport via ABC system, periplasmatic, no gene assigned.
- N-(2-Methyl-3-Chlorophenyl)-Anthranilic Acid [extracellular space] ⇌ N-(2-Methyl-3-Chlorophenyl)-Anthranilic Acid [periplasm]. N-(2-Methyl-3-Chlorophenyl)-Anthranilic Acid diffusion extracellular to periplasm, no gene assigned.
- H+ [periplasm] + N-(2-Methyl-3-Chlorophenyl)-Anthranilic Acid [periplasm] → H+ [cytosol] + N-(2-Methyl-3-Chlorophenyl)-Anthranilic Acid [cytosol]. Glucuronate transport in via proton symport N-(2-Methyl-3-Chlorophenyl)-Anthranilic Acid, periplasmatic, no gene assigned.
- Taurine [extracellular space] ⇌ Taurine [periplasm]. Taurine diffusion extracellular to periplasm, no gene assigned.
- ATP [cytosol] + H2O [cytosol] + Taurine [periplasm] → ADP [cytosol] + H+ [cytosol] + phosphate [cytosol] + Taurine [cytosol]. taurine transport via ABC system, periplasmatic (EC 3.6.3.36), no gene assigned.
- taurocholate [extracellular space] ⇌ taurocholate [periplasm]. Taurocholate diffusion extracellular to periplasm, no gene assigned.
- taurochenodeoxycholate [extracellular space] ⇌ taurochenodeoxycholate [periplasm]. taurochenodeoxycholate diffusion extracellular to periplasm, no gene assigned.
- Taurodeoxycholic acid [extracellular space] ⇌ Taurodeoxycholic acid [periplasm]. Taurodeoxycholic acid diffusion extracellular to periplasm, no gene assigned.
- Troglitazone Glucuronide [extracellular space] ⇌ Troglitazone Glucuronide [periplasm]. Troglitazone Glucuronide diffusion extracellular to periplasm, no gene assigned.
- H+ [periplasm] + Troglitazone Glucuronide [periplasm] → H+ [cytosol] + Troglitazone Glucuronide [cytosol]. Glucuronate transport in via proton symport Troglitazone Glucuronide, periplasmatic, no gene assigned.
- Troglitazone [cytosol] → Troglitazone [periplasm]. beta-glucuronidase reaction product export Troglitazone, periplasmatic, no gene assigned.
- Troglitazone [extracellular space] ⇌ Troglitazone [periplasm]. Troglitazone diffusion extracellular to periplasm, no gene assigned.
- 5,6,7,8-Tetrahydrofolate [cytosol] → 5,6,7,8-Tetrahydrofolate [periplasm]. Tetrahydrofolate secretion, periplasmatic, no gene assigned.
- 5,6,7,8-Tetrahydrofolate [extracellular space] ⇌ 5,6,7,8-Tetrahydrofolate [periplasm]. 5,6,7,8-Tetrahydrofolate diffusion extracellular to periplasm, no gene assigned.
- Thiamin [extracellular space] ⇌ Thiamin [periplasm]. Thiamin diffusion extracellular to periplasm, no gene assigned.
- ATP [cytosol] + H2O [cytosol] + Thiamin [periplasm] → ADP [cytosol] + H+ [cytosol] + phosphate [cytosol] + Thiamin [cytosol]. thiamine transport via ABC system, periplasmatic, no gene assigned.
- Thiamin [cytosol] → Thiamin [periplasm]. Thiamine export via diffusion, periplasmatic, no gene assigned.
- L-threonine [extracellular space] ⇌ L-threonine [periplasm]. L-threonine diffusion extracellular to periplasm, no gene assigned.
- H+ [periplasm] + L-threonine [periplasm] ⇌ H+ [cytosol] + L-threonine [cytosol]. L-threonine reversible transport via proton symport, periplasmatic, no gene assigned.
- thiomethyl-sulphoxide-conjugate-acetaminophen [cytosol] → thiomethyl-sulphoxide-conjugate-acetaminophen [periplasm]. beta-glucuronidase reaction product export thiomethyl-sulphoxide-conjugate-acetaminophen, periplasmatic, no gene assigned.
- thiomethyl-sulphoxide-conjugate-acetaminophen [extracellular space] ⇌ thiomethyl-sulphoxide-conjugate-acetaminophen [periplasm]. thiomethyl-sulphoxide-conjugate-acetaminophen diffusion extracellular to periplasm, no gene assigned.
- Thymidine [extracellular space] ⇌ Thymidine [periplasm]. Thymidine diffusion extracellular to periplasm, no gene assigned.
- H+ [periplasm] + Thymidine [periplasm] ⇌ H+ [cytosol] + Thymidine [cytosol]. Thymidine Transport in via Proton Symport Reversible, periplasmatic, no gene assigned.
- Sodium [periplasm] + Thymidine [periplasm] → Sodium [cytosol] + Thymidine [cytosol]. Thymidine Transport in via Sodium Symport, periplasmatic, no gene assigned.
- Tolfenamic Acid 1A [cytosol] → Tolfenamic Acid 1A [periplasm]. beta-glucuronidase reaction product export Tolfenamic Acid 1A, periplasmatic, no gene assigned.
- Tolfenamic Acid 1A [extracellular space] ⇌ Tolfenamic Acid 1A [periplasm]. Tolfenamic Acid 1A diffusion extracellular to periplasm, no gene assigned.
- Tolfenamic Acid 1B [cytosol] → Tolfenamic Acid 1B [periplasm]. beta-glucuronidase reaction product export Tolfenamic Acid 1B, periplasmatic, no gene assigned.
- Tolfenamic Acid 1B [extracellular space] ⇌ Tolfenamic Acid 1B [periplasm]. Tolfenamic Acid 1B diffusion extracellular to periplasm, no gene assigned.
- Tolfenamic Acid 1X [cytosol] → Tolfenamic Acid 1X [periplasm]. beta-glucuronidase reaction product export Tolfenamic Acid 1X, periplasmatic, no gene assigned.
- Tolfenamic Acid 1X [extracellular space] ⇌ Tolfenamic Acid 1X [periplasm]. Tolfenamic Acid 1X diffusion extracellular to periplasm, no gene assigned.
- Tolfenamic Acid 2A [cytosol] → Tolfenamic Acid 2A [periplasm]. beta-glucuronidase reaction product export Tolfenamic Acid 2A, periplasmatic, no gene assigned.
- Tolfenamic Acid 2A [extracellular space] ⇌ Tolfenamic Acid 2A [periplasm]. Tolfenamic Acid 2A diffusion extracellular to periplasm, no gene assigned.
- Tolfenamic Acid 2 [cytosol] → Tolfenamic Acid 2 [periplasm]. beta-glucuronidase reaction product export Tolfenamic Acid 2, periplasmatic, no gene assigned.
- Tolfenamic Acid 2 [extracellular space] ⇌ Tolfenamic Acid 2 [periplasm]. Tolfenamic Acid 2 diffusion extracellular to periplasm, no gene assigned.
- Tolfenamic Acid 3 [cytosol] → Tolfenamic Acid 3 [periplasm]. beta-glucuronidase reaction product export Tolfenamic Acid 3, periplasmatic, no gene assigned.
- Tolfenamic Acid 3 [extracellular space] ⇌ Tolfenamic Acid 3 [periplasm]. Tolfenamic Acid 3 diffusion extracellular to periplasm, no gene assigned.
- Tolfenamic Acid 4 [cytosol] → Tolfenamic Acid 4 [periplasm]. beta-glucuronidase reaction product export Tolfenamic Acid 4, periplasmatic, no gene assigned.
- Tolfenamic Acid 4 [extracellular space] ⇌ Tolfenamic Acid 4 [periplasm]. Tolfenamic Acid 4 diffusion extracellular to periplasm, no gene assigned.
- N-(2-Hydroxymethyl-3-Chlorophenyl)-Anthranilic Acid [extracellular space] ⇌ N-(2-Hydroxymethyl-3-Chlorophenyl)-Anthranilic Acid [periplasm]. N-(2-Hydroxymethyl-3-Chlorophenyl)-Anthranilic Acid  diffusion extracellular to periplasm, no gene assigned.
- H+ [periplasm] + N-(2-Hydroxymethyl-3-Chlorophenyl)-Anthranilic Acid [periplasm] → H+ [cytosol] + N-(2-Hydroxymethyl-3-Chlorophenyl)-Anthranilic Acid [cytosol]. Glucuronate transport in via proton symport N-(2-Hydroxymethyl-3-Chlorophenyl)-Anthranilic Acid, periplasmatic, no gene assigned.
- N-(2-Hydroxymethyl-3-Chloro-4-Hydroxyphenyl)-Anthranilic Acid [extracellular space] ⇌ N-(2-Hydroxymethyl-3-Chloro-4-Hydroxyphenyl)-Anthranilic Acid [periplasm]. N-(2-Hydroxymethyl-3-Chloro-4-Hydroxyphenyl)-Anthranilic Acid  diffusion extracellular to periplasm, no gene assigned.
- H+ [periplasm] + N-(2-Hydroxymethyl-3-Chloro-4-Hydroxyphenyl)-Anthranilic Acid [periplasm] → H+ [cytosol] + N-(2-Hydroxymethyl-3-Chloro-4-Hydroxyphenyl)-Anthranilic Acid [cytosol]. Glucuronate transport in via proton symport N-(2-Hydroxymethyl-3-Chloro-4-Hydroxyphenyl)-Anthranilic Acid, periplasmatic, no gene assigned.
- N-(2-Formyl-3-Chlorophenyl) Anthranilic Acid [extracellular space] ⇌ N-(2-Formyl-3-Chlorophenyl) Anthranilic Acid [periplasm]. N-(2-Formyl-3-Chlorophenyl) Anthranilic Acid  diffusion extracellular to periplasm, no gene assigned.
- H+ [periplasm] + N-(2-Formyl-3-Chlorophenyl) Anthranilic Acid [periplasm] → H+ [cytosol] + N-(2-Formyl-3-Chlorophenyl) Anthranilic Acid [cytosol]. Glucuronate transport in via proton symport N-(2-Formyl-3-Chlorophenyl) Anthranilic Acid, periplasmatic, no gene assigned.
- Tolfenamic Acid M4A [extracellular space] ⇌ Tolfenamic Acid M4A [periplasm]. Tolfenamic Acid M4A diffusion extracellular to periplasm, no gene assigned.
- H+ [periplasm] + Tolfenamic Acid M4A [periplasm] → H+ [cytosol] + Tolfenamic Acid M4A [cytosol]. Glucuronate transport in via proton symport Tolfenamic Acid M4A, periplasmatic, no gene assigned.
- N-(2-Methyl-3- Chloro-4-Hydroxyphenyl)-Anthranilic Acid [extracellular space] ⇌ N-(2-Methyl-3- Chloro-4-Hydroxyphenyl)-Anthranilic Acid [periplasm]. N-(2-Methyl-3- Chloro-4-Hydroxyphenyl)-Anthranilic Acid  diffusion extracellular to periplasm, no gene assigned.
- H+ [periplasm] + N-(2-Methyl-3- Chloro-4-Hydroxyphenyl)-Anthranilic Acid [periplasm] → H+ [cytosol] + N-(2-Methyl-3- Chloro-4-Hydroxyphenyl)-Anthranilic Acid [cytosol]. Glucuronate transport in via proton symport N-(2-Methyl-3- Chloro-4-Hydroxyphenyl)-Anthranilic Acid, periplasmatic, no gene assigned.
- Tolfenamic Acid M5A [extracellular space] ⇌ Tolfenamic Acid M5A [periplasm]. Tolfenamic Acid M5A diffusion extracellular to periplasm, no gene assigned.
- H+ [periplasm] + Tolfenamic Acid M5A [periplasm] → H+ [cytosol] + Tolfenamic Acid M5A [cytosol]. Glucuronate transport in via proton symport Tolfenamic Acid M5A, periplasmatic, no gene assigned.
- Tolfenamic Acid M5B [extracellular space] ⇌ Tolfenamic Acid M5B [periplasm]. Tolfenamic Acid M5B diffusion extracellular to periplasm, no gene assigned.
- H+ [periplasm] + Tolfenamic Acid M5B [periplasm] → H+ [cytosol] + Tolfenamic Acid M5B [cytosol]. Glucuronate transport in via proton symport Tolfenamic Acid M5B, periplasmatic, no gene assigned.
- N-(2-Methyl-3-Chloro-5-Hydroxyphenyl)-Anthranilic Acid [extracellular space] ⇌ N-(2-Methyl-3-Chloro-5-Hydroxyphenyl)-Anthranilic Acid [periplasm]. N-(2-Methyl-3-Chloro-5-Hydroxyphenyl)-Anthranilic Acid  diffusion extracellular to periplasm, no gene assigned.
- H+ [periplasm] + N-(2-Methyl-3-Chloro-5-Hydroxyphenyl)-Anthranilic Acid [periplasm] → H+ [cytosol] + N-(2-Methyl-3-Chloro-5-Hydroxyphenyl)-Anthranilic Acid [cytosol]. Glucuronate transport in via proton symport N-(2-Methyl-3-Chloro-5-Hydroxyphenyl)-Anthranilic Acid, periplasmatic, no gene assigned.
- N-(2-Methyl-3-Chloro-5-Hydroxyphenyl)-Anthranilic Acid [cytosol] → N-(2-Methyl-3-Chloro-5-Hydroxyphenyl)-Anthranilic Acid [periplasm]. beta-glucuronidase reaction product export N-(2-Methyl-3-Chloro-5-Hydroxyphenyl)-Anthranilic Acid, periplasmatic, no gene assigned.
- N-(2-Carboxy-3-Chlorophenyl)-Anthranilic Acid [extracellular space] ⇌ N-(2-Carboxy-3-Chlorophenyl)-Anthranilic Acid [periplasm]. N-(2-Carboxy-3-Chlorophenyl)-Anthranilic Acid  diffusion extracellular to periplasm, no gene assigned.
- H+ [periplasm] + N-(2-Carboxy-3-Chlorophenyl)-Anthranilic Acid [periplasm] → H+ [cytosol] + N-(2-Carboxy-3-Chlorophenyl)-Anthranilic Acid [cytosol]. Glucuronate transport in via proton symport N-(2-Carboxy-3-Chlorophenyl)-Anthranilic Acid, periplasmatic, no gene assigned.
- N-(2-Methyl-3-Chloro-4-Metoxyphenyl)-Anthranilic Acid [extracellular space] ⇌ N-(2-Methyl-3-Chloro-4-Metoxyphenyl)-Anthranilic Acid [periplasm]. N-(2-Methyl-3-Chloro-4-Metoxyphenyl)-Anthranilic Acid  diffusion extracellular to periplasm, no gene assigned.
- H+ [periplasm] + N-(2-Methyl-3-Chloro-4-Metoxyphenyl)-Anthranilic Acid [periplasm] → H+ [cytosol] + N-(2-Methyl-3-Chloro-4-Metoxyphenyl)-Anthranilic Acid [cytosol]. Glucuronate transport in via proton symport N-(2-Methyl-3-Chloro-4-Metoxyphenyl)-Anthranilic Acid, periplasmatic, no gene assigned.
- Tolfenamic Acid [cytosol] → Tolfenamic Acid [periplasm]. beta-glucuronidase reaction product export Tolfenamic Acid, periplasmatic, no gene assigned.
- Tolfenamic Acid [extracellular space] ⇌ Tolfenamic Acid [periplasm]. Tolfenamic Acid diffusion extracellular to periplasm, no gene assigned.
- Telmisartan Glucuronide [extracellular space] ⇌ Telmisartan Glucuronide [periplasm]. Telmisartan Glucuronide diffusion extracellular to periplasm, no gene assigned.
- H+ [periplasm] + Telmisartan Glucuronide [periplasm] → H+ [cytosol] + Telmisartan Glucuronide [cytosol]. Glucuronate transport in via proton symport Telmisartan Glucuronide, periplasmatic, no gene assigned.
- Telmisartan [cytosol] → Telmisartan [periplasm]. beta-glucuronidase reaction product export Telmisartan, periplasmatic, no gene assigned.
- Telmisartan [extracellular space] ⇌ Telmisartan [periplasm]. Telmisartan diffusion extracellular to periplasm, no gene assigned.
- thiomethyl-conjugate-acetaminophen [cytosol] → thiomethyl-conjugate-acetaminophen [periplasm]. beta-glucuronidase reaction product export thiomethyl-conjugate-acetaminophen, periplasmatic, no gene assigned.
- thiomethyl-conjugate-acetaminophen [extracellular space] ⇌ thiomethyl-conjugate-acetaminophen [periplasm]. thiomethyl-conjugate-acetaminophen diffusion extracellular to periplasm, no gene assigned.
- Trimethylamine N-oxide [extracellular space] ⇌ Trimethylamine N-oxide [periplasm]. Trimethylamine N-oxide diffusion extracellular to periplasm, no gene assigned.
- trimethylamine [extracellular space] ⇌ trimethylamine [periplasm]. trimethylamine diffusion extracellular to periplasm, no gene assigned.
- Tolcapone N-Acetyl Amino Glucuronide [extracellular space] ⇌ Tolcapone N-Acetyl Amino Glucuronide [periplasm]. Tolcapone N-Acetyl Amino Glucuronide diffusion extracellular to periplasm, no gene assigned.
- H+ [periplasm] + Tolcapone N-Acetyl Amino Glucuronide [periplasm] → H+ [cytosol] + Tolcapone N-Acetyl Amino Glucuronide [cytosol]. Glucuronate transport in via proton symport Tolcapone N-Acetyl Amino Glucuronide, periplasmatic, no gene assigned.
- Tolcapone N-Acetyl Amino Metabolite [cytosol] → Tolcapone N-Acetyl Amino Metabolite [periplasm]. beta-glucuronidase reaction product export Tolcapone N-Acetyl Amino Metabolite, periplasmatic, no gene assigned.
- Tolcapone N-Acetyl Amino Metabolite [extracellular space] ⇌ Tolcapone N-Acetyl Amino Metabolite [periplasm]. Tolcapone N-Acetyl Amino Metabolite diffusion extracellular to periplasm, no gene assigned.
- Tolcapone Amine Glucuronide [extracellular space] ⇌ Tolcapone Amine Glucuronide [periplasm]. Tolcapone Amine Glucuronide diffusion extracellular to periplasm, no gene assigned.
- H+ [periplasm] + Tolcapone Amine Glucuronide [periplasm] → H+ [cytosol] + Tolcapone Amine Glucuronide [cytosol]. Glucuronate transport in via proton symport Tolcapone Amine Glucuronide, periplasmatic, no gene assigned.
- Tolcapone Amine Derivative [cytosol] → Tolcapone Amine Derivative [periplasm]. beta-glucuronidase reaction product export Tolcapone Amine Derivative, periplasmatic, no gene assigned.
- Tolcapone Amine Derivative [extracellular space] ⇌ Tolcapone Amine Derivative [periplasm]. Tolcapone Amine Derivative diffusion extracellular to periplasm, no gene assigned.
- Tolcapone 3-Beta-D-Glucuronide [extracellular space] ⇌ Tolcapone 3-Beta-D-Glucuronide [periplasm]. Tolcapone 3-Beta-D-Glucuronide diffusion extracellular to periplasm, no gene assigned.
- H+ [periplasm] + Tolcapone 3-Beta-D-Glucuronide [periplasm] → H+ [cytosol] + Tolcapone 3-Beta-D-Glucuronide [cytosol]. Glucuronate transport in via proton symport Tolcapone 3-Beta-D-Glucuronide, periplasmatic, no gene assigned.
- Tolcapone [cytosol] → Tolcapone [periplasm]. beta-glucuronidase reaction product export Tolcapone?Ñ?è, periplasmatic, no gene assigned.
- Tolcapone [extracellular space] ⇌ Tolcapone [periplasm]. Tolcapone?Ñ?è diffusion extracellular to periplasm, no gene assigned.
- Tempol Hydroxylamine [cytosol] → Tempol Hydroxylamine [periplasm]. beta-glucuronidase reaction product export Tempol Hydroxylamine, periplasmatic, no gene assigned.
- Tempol Hydroxylamine [extracellular space] ⇌ Tempol Hydroxylamine [periplasm]. Tempol Hydroxylamine diffusion extracellular to periplasm, no gene assigned.
- Tempol 1-O-Glucuronide And 4-O-Glucoside [extracellular space] ⇌ Tempol 1-O-Glucuronide And 4-O-Glucoside [periplasm]. Tempol 1-O-Glucuronide And 4-O-Glucoside diffusion extracellular to periplasm, no gene assigned.
- H+ [periplasm] + Tempol 1-O-Glucuronide And 4-O-Glucoside [periplasm] → H+ [cytosol] + Tempol 1-O-Glucuronide And 4-O-Glucoside [cytosol]. Glucuronate transport in via proton symport Tempol 1-O-Glucuronide And 4-O-Glucoside, periplasmatic, no gene assigned.
- Tempol 4-O-Glucuronide [extracellular space] ⇌ Tempol 4-O-Glucuronide [periplasm]. Tempol 4-O-Glucuronide diffusion extracellular to periplasm, no gene assigned.
- H+ [periplasm] + Tempol 4-O-Glucuronide [periplasm] → H+ [cytosol] + Tempol 4-O-Glucuronide [cytosol]. Glucuronate transport in via proton symport Tempol 4-O-Glucuronide, periplasmatic, no gene assigned.
- Tempol 4-O-Glucoside [cytosol] → Tempol 4-O-Glucoside [periplasm]. beta-glucuronidase reaction product export Tempol 4-O-Glucoside, periplasmatic, no gene assigned.
- Tempol 4-O-Glucoside [extracellular space] ⇌ Tempol 4-O-Glucoside [periplasm]. Tempol 4-O-Glucoside diffusion extracellular to periplasm, no gene assigned.
- Trehalose [extracellular space] ⇌ Trehalose [periplasm]. Trehalose diffusion extracellular to periplasm, no gene assigned.
- Phosphoenolpyruvate [cytosol] + Trehalose [periplasm] → Pyruvate [cytosol] + alpha,alpha-Trehalose 6-phosphate [cytosol]. trehalose transport via PEP:Pyr PTS, periplasmatic (EC 2.7.1.69), no gene assigned.
- L-tryptophan [extracellular space] ⇌ L-tryptophan [periplasm]. L-tryptophan diffusion extracellular to periplasm, no gene assigned.
- H+ [periplasm] + L-tryptophan [periplasm] ⇌ H+ [cytosol] + L-tryptophan [cytosol]. L-tryptophan reversible transport via proton symport, periplasmatic, no gene assigned.
- thiomethyl-sulphoxide-acetaminophen-glucuronide [extracellular space] ⇌ thiomethyl-sulphoxide-acetaminophen-glucuronide [periplasm]. thiomethyl-sulphoxide-acetaminophen-glucuronide diffusion extracellular to periplasm, no gene assigned.
- H+ [periplasm] + thiomethyl-sulphoxide-acetaminophen-glucuronide [periplasm] → H+ [cytosol] + thiomethyl-sulphoxide-acetaminophen-glucuronide [cytosol]. Glucuronate transport in via proton symport thiomethyl-sulphoxide-acetaminophen-glucuronide, periplasmatic, no gene assigned.
- thiosulfate(2-) [extracellular space] ⇌ thiosulfate(2-) [periplasm]. thiosulfate(2-) diffusion extracellular to periplasm, no gene assigned.
- ATP [cytosol] + H2O [cytosol] + thiosulfate(2-) [periplasm] → ADP [cytosol] + H+ [cytosol] + phosphate [cytosol] + thiosulfate(2-) [cytosol]. thiosulfate transport via ABC system, periplasmatic (EC 3.6.3.25), no gene assigned.
- tetradecanoate (n-C14:0) [extracellular space] ⇌ tetradecanoate (n-C14:0) [periplasm]. tetradecanoate (n-C14:0) diffusion extracellular to periplasm, no gene assigned.
- H+ [periplasm] + tetradecanoate (n-C14:0) [periplasm] → H+ [cytosol] + tetradecanoate (n-C14:0) [cytosol]. Tetradecanoate transport via proton symport, periplasmatic, no gene assigned.
- L-tyrosine [extracellular space] ⇌ L-tyrosine [periplasm]. L-tyrosine diffusion extracellular to periplasm, no gene assigned.
- H+ [periplasm] + L-tyrosine [periplasm] ⇌ H+ [cytosol] + L-tyrosine [cytosol]. L-tyrosine reversible transport via proton symport, periplasmatic, no gene assigned.
- uracil [extracellular space] ⇌ uracil [periplasm]. uracil diffusion extracellular to periplasm, no gene assigned.
- H+ [periplasm] + uracil [periplasm] → H+ [cytosol] + uracil [cytosol]. uracil transport in via proton symport, periplasmatic, no gene assigned.
- Uridine [extracellular space] ⇌ Uridine [periplasm]. Uridine diffusion extracellular to periplasm, no gene assigned.
- H+ [periplasm] + Uridine [periplasm] ⇌ H+ [cytosol] + Uridine [cytosol]. Uridine Transport in via Proton Symport Reversible, periplasmatic, no gene assigned.
- Sodium [periplasm] + Uridine [periplasm] → Sodium [cytosol] + Uridine [cytosol]. Uridine Transport in via Sodium Symport, periplasmatic, no gene assigned.
- L-valine [extracellular space] ⇌ L-valine [periplasm]. L-valine diffusion extracellular to periplasm, no gene assigned.
- ATP [cytosol] + H2O [cytosol] + L-valine [periplasm] → ADP [cytosol] + H+ [cytosol] + phosphate [cytosol] + L-valine [cytosol]. L-valine transport via ABC system, periplasmatic, no gene assigned.
- H+ [periplasm] + L-valine [periplasm] ⇌ H+ [cytosol] + L-valine [cytosol]. L-valine reversible transport via proton symport, periplasmatic, no gene assigned.
- Xanthine [extracellular space] ⇌ Xanthine [periplasm]. Xanthine diffusion extracellular to periplasm, no gene assigned.
- H+ [periplasm] + Xanthine [periplasm] → H+ [cytosol] + Xanthine [cytosol]. xanthine transport in via proton symport, periplasmatic, no gene assigned.
- aldehydo-D-xylose [extracellular space] ⇌ aldehydo-D-xylose [periplasm]. aldehydo-D-xylose diffusion extracellular to periplasm, no gene assigned.
- ATP [cytosol] + H2O [cytosol] + aldehydo-D-xylose [periplasm] → ADP [cytosol] + H+ [cytosol] + phosphate [cytosol] + aldehydo-D-xylose [cytosol]. D-xylose transport via ABC system, periplasmatic, no gene assigned.
- aldehydo-D-xylose [periplasm] ⇌ aldehydo-D-xylose [cytosol]. D-Xylose Reversible Transport, periplasmatic, no gene assigned.
- Zinc [extracellular space] ⇌ Zinc [periplasm]. Zinc diffusion extracellular to periplasm, no gene assigned.
- ATP [cytosol] + H2O [cytosol] + Zinc [periplasm] → ADP [cytosol] + H+ [cytosol] + phosphate [cytosol] + Zinc [cytosol]. zinc transport via ABC system, periplasmatic (EC 3.6.3.5), no gene assigned.